soybeangeorge (diCenzo-Lab/011_2023_Soybean_FBA): aerobic respiration I (cytochrome c)
Organism: an organism or community that the file does not name
4 reactions and 122 genes.
The model file names no subsystems; reactions are grouped by the subsystem or pathway that their identifiers have in BiGG, VMH, KEGG or MetaCyc, so a group may be only a fragment of its pathway.

1. 1.10.2.2-RXN
   2 H+ + 2 an oxidized c-type cytochrome + an ubiquinol -> 4 Pumped-PROTON m + an ubiquinone + 2 a reduced c-type cytochrome  (mitochondrion)
   Genes: GN7V-62533 or GN7V-58054 or GN7V-56641 or GN7V-50242 or GN7V-58854 or GN7V-58656 or GN7V-65609

2. CYTOCHROME-C-OXIDASE-RXN
   8 H+ + 4 a reduced c-type cytochrome + OXYGEN-MOLECULE m -> 4 Pumped-PROTON m + 4 an oxidized c-type cytochrome + 2 H2O  (mitochondrion)
   Genes: GN7V-64745 or GN7V-64942 or GN7V-65492 or GN7V-66112 or GN7V-66335 or GN7V-66408 or GN7V-67132 or GN7V-40494 or GN7V-43583 or GN7V-44134 or GN7V-48949 or GN7V-52361 or GN7V-55853 or GN7V-57584 or GN7V-58965 or GN7V-61741

3. NADH dehydrogenase (ubiquinone-8 )
   5 H+ + NADH + an ubiquinone -> NAD+ + 4 Pumped-PROTON m + an ubiquinol  (mitochondrion)
   Genes: GN7V-61469 or GN7V-43324 or GN7V-51945 or GN7V-53195 or GN7V-51519 or GN7V-60364 or GN7V-64605 or GN7V-64651 or GN7V-64700 or GN7V-64736 or GN7V-64766 or GN7V-64956 or GN7V-65924 or GN7V-66134 or GN7V-66148 or GN7V-66244 or GN7V-66433 or GN7V-66604 or GN7V-66760 or GN7V-66990 or GN7V-67019 or GN7V-67251 or GN7V-41811 or GN7V-41976 or GN7V-42149 or GN7V-42166 or GN7V-42450 or GN7V-42641 or GN7V-42824 or GN7V-42862 or GN7V-43091 or GN7V-43140 or GN7V-44101 or GN7V-44337 or GN7V-44580 or GN7V-44741 or GN7V-44991 or GN7V-45258 or GN7V-45525 or GN7V-45899 or GN7V-46053 or GN7V-46084 or GN7V-46600 or GN7V-47457 or GN7V-47583 or GN7V-48293 or GN7V-48671 or GN7V-50341 or GN7V-51214 or GN7V-51373 or GN7V-52547 or GN7V-52715 or GN7V-52918 or GN7V-53909 or GN7V-53974 or GN7V-54144 or GN7V-55921 or GN7V-56269 or GN7V-56512 or GN7V-56885 or GN7V-57916 or GN7V-57946 or GN7V-58072 or GN7V-58407 or GN7V-58677 or GN7V-59238 or GN7V-59241 or GN7V-60934 or GN7V-60939 or GN7V-60949 or GN7V-61421 or GN7V-62106 or GN7V-62157 or GN7V-62370 or GN7V-62485 or GN7V-62486 or GN7V-62658 or GN7V-62792 or GN7V-63210 or GN7V-63566 or GN7V-63732 or GN7V-63803 or GN7V-64124 or GN7V-64210

4. succinate dehydrogenase (irreversible)
   an ubiquinone + succinate -> an ubiquinol + fumarate  (mitochondrion)
   Genes: GN7V-65585 or GN7V-66774 or GN7V-66813 or GN7V-66886 or GN7V-40883 or GN7V-41030 or GN7V-41904 or GN7V-43189 or GN7V-43280 or GN7V-44584 or GN7V-49820 or GN7V-51034 or GN7V-54196 or GN7V-59074 or GN7V-63624